Heme synthesis in Eubacterium rectale M104 1
Subsystem of AGORA2 Eubacterium rectale M104 1, a genome-scale metabolic model of Eubacterium rectale M104 1, version 2.01. It holds 3 reactions and 3 genes.

1. Coproporphyrinogen Oxidase (O2 Required), EC 1.3.3.3
   Coproporphyrinogen III + 2 H+ + O2 => 2 CO2 + 2 H2O + Protoporphyrinogen IX  (cytosol)
   Genes: 657317.3.peg.3412

2. Hydroxymethylbilane Synthase, EC 2.5.1.61, 4.3.1.8
   H2O + 4 Porphobilinogen => Hydroxymethylbilane + 4 Ammonium  (cytosol)
   Genes: 657317.3.peg.2848

3. Uroporphyrinogen-Iii Synthase, EC 4.2.1.75
   Hydroxymethylbilane => H2O + Uroporphyrinogen III  (cytosol)
   Genes: 657317.3.peg.2847